One subsystem of 155615.5 (emmamglass/PATHGENN), a genome-scale metabolic model of Fusobacterium nucleatum: 4 reactions and 1 gene.
The model file names no subsystems; reactions are grouped by the subsystem or pathway that their identifiers have in BiGG, VMH, KEGG or MetaCyc, so a group may be only a fragment of its pathway.
Identifiers like bih:BIP78_1183 are KEGG genes, often of other species, which seem to stand in for this genome's matching genes.

- Pyridoxine phosphate + O2 -> Pyridoxal phosphate + H2O2 in the cytosol. 1.4.3.5 (Plastidal), encoded by bih:BIP78_1183.
- Pyridoxamine phosphate + H2O + O2 -> NH3 + Pyridoxal phosphate + H2O2 in the cytosol. 1.4.3.5 (Plastidal), encoded by bih:BIP78_1183.
- Pyridoxol + O2 -> Pyridoxal + H2O2 in the cytosol. Pyridoxine:oxygen oxidoreductase (deaminating) (EC 1.1.3.12, 1.4.3.5), encoded by bih:BIP78_1183.
- PM + H2O + O2 -> NH3 + H2O2 + Pyridoxal in the cytosol. Pyridoxamine:oxygen oxidoreductase (deaminating) (EC 1.4.3.5), encoded by bih:BIP78_1183.

Subsystem: Vitamin B6 metabolism